One subsystem of filtered-Reactions.tbl (DriesClose/Validation-PaRMMoSaHN), a genome-scale metabolic model of an organism or community that the file does not name: 11 reactions and 11 genes.

1. L-Leucine:2-oxoglutarate aminotransferase, EC 2.6.1.42
   2-Oxoglutarate + L-Leucine ⇌ L-Glutamate + 4MOP  (cytosol)
   Genes: HFBJIN_05660

2. L-Valine:2-oxoglutarate aminotransferase, EC 2.6.1.42
   2-Oxoglutarate + L-Valine ⇌ L-Glutamate + 3-Methyl-2-oxobutanoate  (cytosol)
   Genes: HFBJIN_05660

3. L-Isoleucine:2-oxoglutarate aminotransferase, EC 2.6.1.42
   2-Oxoglutarate + L-Isoleucine ⇌ L-Glutamate + 3MOP  (cytosol)
   Genes: HFBJIN_05660

4. L-3-Amino-isobutanoate:2-oxoglutarate aminotransferase, EC 2.6.1.22
   2-Oxoglutarate + L-3-Amino-isobutyrate ⇌ L-Glutamate + 3-Oxo-2-methylpropanoate  (cytosol)
   Genes: HFBJIN_22345

5. 2-Methyl-3-oxopropanoate:NAD+ oxidoreductase (CoA-propanoylating), EC 1.2.1.27
   NAD + CoA + 3-Oxo-2-methylpropanoate → CO2 + NADH + Propionyl-CoA  (cytosol)
   Genes: HFBJIN_04055 or HFBJIN_11770 or HFBJIN_13430 or HFBJIN_25270

6. 3-Oxopropanoate:NAD+ oxidoreductase (decarboxylating, CoA-acetylating), EC 1.2.1.27
   H2O + NAD + CoA + 3-Oxo-2-methylpropanoate → H+ + NADH + H2CO3 + Propionyl-CoA  (cytosol)
   Genes: HFBJIN_04055 or HFBJIN_11770 or HFBJIN_13430 or HFBJIN_25270

7. (S)-3-Hydroxybutanoyl-CoA hydro-lyase, EC 4.2.1.150
   (S)-3-Hydroxybutyryl-CoA ⇌ H2O + Crotonyl-CoA  (cytosol)
   Genes: HFBJIN_23100

8. (3R)-3-Hydroxybutanoyl-CoA hydro-lyase, EC 4.2.1.150
   (R)-3-Hydroxybutanoyl-CoA ⇌ H2O + Crotonyl-CoA  (cytosol)
   Genes: HFBJIN_23100

9. rxn03874, EC 4.2.1.150
   H2O + H+ + Crotonyl-CoA ⇌ 3-Hydroxybutanoyl-CoA  (cytosol)
   Genes: HFBJIN_23100

10. 2-methyl-branched-chain-acyl-CoA:NAD+ 2-oxidoreductase, EC 1.3.8.5, 1.3.1.52
   H+ + NADH + Tiglyl-CoA → NAD + 2-Methylbutyryl-CoA  (cytosol)
   Genes: HFBJIN_01725 or HFBJIN_10560 or HFBJIN_14920 or HFBJIN_26130

11. (S)-Methylmalonate semialdehyde:NAD+ oxidoreductase (CoA-propanoylating), EC 1.2.1.27
   NAD + CoA + (2S)-2-methyl-3-oxopropanoate → CO2 + NADH + Propionyl-CoA  (cytosol)
   Genes: HFBJIN_04055 or HFBJIN_11770 or HFBJIN_13430 or HFBJIN_25270

Genes: HFBJIN_04055, HFBJIN_11770, HFBJIN_13430, HFBJIN_25270, HFBJIN_05660, HFBJIN_23100, HFBJIN_01725, HFBJIN_10560, HFBJIN_14920, HFBJIN_26130, HFBJIN_22345

Subsystem: L-valine degradation I